One subsystem of Clostridium difficile 630 (csbl/Jenior_CdifficileGENRE_2021), a genome-scale metabolic model of Clostridioides difficile 630: 7 reactions and 6 genes.
The model file names no subsystems; reactions are grouped by the subsystem or pathway that their identifiers have in BiGG, VMH, KEGG or MetaCyc, so a group may be only a fragment of its pathway.

1. UDP-N-acetylmuramoyl-L-alanyl-D-glutamate:L-lysine gamma-ligase (ADP-forming), EC 6.3.2.7
   ATP + L-Lysine + UDP-N-acetylmuramoyl-L-alanyl-D-glutamate -> ADP + Phosphate + H+ + UDP-N-acetylmuramoyl-L-alanyl-D-glutamyl-L-lysine  (cytosol)
   Genes: 272563.8.peg.3621

2. UDP-N-acetylmuramoyl-tripeptide---D-alanyl-D-alanine ligase, EC 6.3.2.10
   ATP + Ala-Ala + UDP-N-acetylmuramoyl-L-alanyl-D-glutamyl-L-lysine -> ADP + Phosphate + H+ + UDPMurAc(oyl-L-Ala-D-gamma-Glu-L-Lys-D-Ala-D-Ala)  (cytosol)
   Genes: 272563.8.peg.2779

3. UDPMurAc(oyl-L-Ala-D-gamma-Glu-L-Lys-D-Ala-D-Ala):undecaprenyl-phosphate phospho-N-acetylmuramoyl-pentapeptide-transferase, EC 2.7.8.13
   Undecaprenylphosphate + UDPMurAc(oyl-L-Ala-D-gamma-Glu-L-Lys-D-Ala-D-Ala) -> UMP + MurAc(oyl-L-Ala-D-gamma-Glu-L-Lys-D-Ala-D-Ala)-diphospho- undecaprenol  (cytosol)
   Genes: 272563.8.peg.2778

4. UDP-N-acetyl-D-glucosamine:N-acetyl-alpha-D-muramyl(oyl-L-Ala-gamma-D-Glu-L-Lys-D-Ala-D-Ala)-diphosphoundecaprenol 4-beta-N-acetylglucosaminlytransferase, EC 2.4.1.227
   UDP-N-acetylglucosamine + MurAc(oyl-L-Ala-D-gamma-Glu-L-Lys-D-Ala-D-Ala)-diphospho- undecaprenol -> UDP + Undecaprenyl-diphospho-N-acetylmuramoyl-(N-acetylglucosamine)-L-alanyl-gamma-D-glutamyl-L-lysyl-D-alanyl-D-alanine  (cytosol)
   Genes: 272563.8.peg.2775

5. Undecaprenyl-diphosphate phosphohydrolase, EC 3.6.1.27
   H2O + Bactoprenyl diphosphate -> Phosphate + 2 H+ + Undecaprenylphosphate  (cytosol)
   Genes: 272563.8.peg.1399 or 272563.8.peg.3130

6. UDP-N-acetylmuramoyl-L-alanyl-gamma-D-glutamyl-meso-2,6-diaminopimeloyl-D-alanyl-D-alanine:undecaprenyl-phosphate phospho-N-acetylmuramoyl-pentapeptide-transferase, EC 2.7.8.13
   Undecaprenylphosphate + UDP-N-acetylmuramoyl-L-alanyl-D-glutamyl-6-carboxy-L-lysyl-D-alanyl- D-alanine -> UMP + Undecaprenyl-diphospho-N-acetylmuramoyl-L-alanyl-D-glutamyl-meso-2-6-diaminopimeloyl-D-alanyl-D-alanine  (cytosol)
   Genes: 272563.8.peg.2778

7. UDP-N-acetyl-D-glucosamine:undecaprenyl-diphospho-N-acetylmuramoyl-L-alanyl-gamma-D-glutamyl-meso-2,6-diaminopimeloyl-D-alanyl-D-alanine 4-beta-N-acetylglucosaminlytransferase, EC 2.4.1.227
   UDP-N-acetylglucosamine + Undecaprenyl-diphospho-N-acetylmuramoyl-L-alanyl-D-glutamyl-meso-2-6-diaminopimeloyl-D-alanyl-D-alanine -> UDP + Undecaprenyl-diphospho-N-acetylmuramoyl--N-acetylglucosamine-L-ala-D-glu-meso-2-6-diaminopimeloyl-D-ala-D-ala  (cytosol)
   Genes: 272563.8.peg.2775

Subsystem: Peptidoglycan biosynthesis